6C06 (sirno/niche_expansion_data): NAD Metabolism
Organism: an organism or community that the file does not name
3 reactions and 1 gene.
The model file names no subsystems; reactions are grouped by the subsystem or pathway that their identifiers have in BiGG, VMH, KEGG or MetaCyc, so a group may be only a fragment of its pathway.

1. Nicotinamide ribonucleotide phosphohydrolase (NMNHYD), EC 3.1.3.5
   H2O + NMN -> Phosphate + N Ribosylnicotinamide C11H15N2O5  (cytosol)
   Genes: SEED_fig_67572_6_peg_980

2. Nucleotide phosphatase (NP1), EC 2.4.2.1
   H+ + Nicotinate + Alpha-D-Ribose 1-phosphate -> Phosphate + Nicotinate D-ribonucleoside  (cytosol)

3. Nicotinate D-ribonucleotide synthase (ATP) (NICRNS), EC 2.7.1.173
   ATP + Nicotinate D-ribonucleoside -> ADP + H+ + Nicotinate D-ribonucleotide  (cytosol)
   Genes: SEED_fig_67572_6_peg_980